AGORA2 Veillonella parvula ATCC 17745: Lysine metabolism
Organism: Veillonella parvula ATCC 17745
14 reactions and 15 genes.

1. Lysine biosynthesis AAA pathway 2/AcetylCoA to Lysine (ACCOALYS2)
   N2-Acetyl-L-aminoadipyl-delta-phosphate + NADPH → N2-Acetyl-L-aminoadipate semialdehyde + NADP+ + phosphate  (cytosol)
   Genes: HMPREF1035_RS07700 or WP_004695831.1

2. N2-(D-1-carboxylethyl)-L-lysine:NADP+ oxidoreductase (L-lysine-forming) (CELYSOR)
   H2O + Lysopine + NADP+ ⇌ H+ + L-lysine + NADPH + Pyruvate  (cytosol)
   Genes: HMPREF1035_RS06265 or proC

3. lysine decarboxylase (LYSDC), EC 4.1.1.18
   H+ + L-lysine → 1,5-Diaminopentane + CO2  (cytosol)
   Genes: HMPREF1035_RS01135

4. 4-hydroxy-tetrahydrodipicolinate synthase (4HTHDS)
   L-Aspartate 4-semialdehyde + Pyruvate ⇌ 4-hydroxy-tetrahydrodipicolinate + H2O + H+  (cytosol)
   Genes: 686660.3.1457.peg

5. 4-hydroxy-tetrahydrodipicolinate reductase (4HTHDR)
   4-hydroxy-tetrahydrodipicolinate + H+ + NADH ⇌ H2O + NAD+ + 2,3,4,5-Tetrahydrodipicolinate  (cytosol)
   Genes: 686660.3.1455.peg

6. L,L-diaminopimelate aminotransferase (26DAPLLAT), EC 2.6.1.83
   LL-2,6-Diaminoheptanedioate + 2-Oxoglutarate ⇌ L-glutamate + H2O + H+ + 2,3,4,5-Tetrahydrodipicolinate  (cytosol)
   Genes: HMPREF1035_RS02450

7. 2,3,4,5-Tetrahydrodipicolinate:NAD+ oxidoreductase (THDPOR)
   NAD+ + 2,3,4,5-Tetrahydrodipicolinate ⇌ 2,3-Dihydrodipicolinate + H+ + NADH  (cytosol)
   Genes: WP_004694639.1

8. dihydrodipicolinate reductase (NADPH) (DHDPRy), EC 1.3.1.26
   2,3-Dihydrodipicolinate + H+ + NADPH → NADP+ + 2,3,4,5-Tetrahydrodipicolinate  (cytosol)
   Genes: WP_004694639.1

9. 2,5-Diaminohexanoate:NADP+ oxidoreductase (deaminating) (DAHNTOR)
   2,5-Diaminohexanoate + H2O + NADP+ ⇌ 2-Amino-5-oxohexanoate + H+ + NADPH + Ammonium  (cytosol)
   Genes: WP_004693807.1

10. 2,5-Diaminohexanoate:NAD+ oxidoreductase (deaminating) (DAHOR)
   2,5-Diaminohexanoate + H2O + NAD+ ⇌ 2-Amino-5-oxohexanoate + H+ + NADH + Ammonium  (cytosol)
   Genes: WP_004693807.1

11. N-acetyl-L,L-diaminopimelate deacetylase (DAPDA), EC 3.5.1.47
   H2O + N6-Acetyl-LL-2,6-diaminoheptanedioate ⇌ LL-2,6-Diaminoheptanedioate + Acetate  (cytosol)
   Genes: 686660.3.1054_17.peg

12. diaminopimelate epimerase (DAPE), EC 5.1.1.7
   LL-2,6-Diaminoheptanedioate ⇌ meso-2,6-Diaminoheptanedioate  (cytosol)
   Genes: 686660.3.467.peg

13. diaminopimelate decarboxylase (DAPDC), EC 4.1.1.20
   meso-2,6-Diaminoheptanedioate + H+ → CO2 + L-lysine  (cytosol)
   Genes: 686660.3.41_21.peg or 686660.3.562_22.peg

14. L-2-Amino-6-oxopimelate conversion to 2,3,4,5-Tetrahydrodipicolinate (spontaneous) (L2A6ODs)
   L-2-Amino-6-oxopimelate → H2O + H+ + 2,3,4,5-Tetrahydrodipicolinate  (cytosol)
   Genes: 686660.3.465_12.peg

Genes: HMPREF1035_RS02450, 686660.3.1455.peg, 686660.3.1457.peg, HMPREF1035_RS07700, WP_004695831.1, HMPREF1035_RS06265, proC, WP_004693807.1, 686660.3.1054_17.peg, 686660.3.41_21.peg, 686660.3.562_22.peg, 686660.3.467.peg, WP_004694639.1, 686660.3.465_12.peg, HMPREF1035_RS01135